One subsystem of Path2Models BMID000000142285, a genome-scale metabolic model of Sinorhizobium fredii USDA 257: 55 reactions and 49 genes.
The model assigns no subsystems; reactions are grouped by the KEGG pathway of their KEGG reaction, so a group may be only a fragment of its pathway. Arrows are two-way because the pipeline did not curate directions.

1. ATP:UMP phosphotransferase, EC 2.7.4.14, 2.7.4.22, 2.7.4.25, 2.7.4.4
   UDP + ADP <-> ATP + UMP(2-)  (intracellular)
   Genes: USDA257_c35370 or USDA257_c60970

2. UMP:diphosphate phospho-alpha-D-ribosyltransferase, EC 2.4.2.9
   uracil + 5-phosphoribosyl diphosphate <-> diphosphate(3-) + UMP(2-)  (intracellular)
   Genes: USDA257_c59590

3. Orotidine-5'-phosphate:diphosphate phospho-alpha-D-ribosyl-transferase, EC 2.4.2.10
   orotate + 5-phosphoribosyl diphosphate <-> diphosphate(3-) + orotidine 5'-phosphate(3-)  (intracellular)
   Genes: USDA257_c01100

4. orotidine-5'-phosphate carboxy-lyase (UMP-forming), EC 4.1.1.23
   H(+) + orotidine 5'-phosphate(3-) <-> CO(2) + UMP(2-)  (intracellular)
   Genes: USDA257_c61780

5. Uridine 5'-monophosphate phosphohydrolase, EC 3.1.3.1, 3.1.3.2, 3.1.3.25, 3.1.3.31, 3.1.3.5, 3.1.4.16
   H2O + UMP(2-) <-> uridine + phosphate  (intracellular)
   Genes: USDA257_c35720 or USDA257_c52710

6. Cytidine aminohydrolase, EC 3.5.4.5
   H(+) + H2O + cytidine <-> NH4(+) + uridine  (intracellular)
   Genes: USDA257_c59550

7. CTP aminohydrolase, EC 3.5.4.13
   H(+) + H2O + CTP(3-) <-> UTP (3-) + NH4(+)  (intracellular)
   Genes: USDA257_c01370

8. UTP:ammonia ligase (ADP-forming), EC 6.3.4.2
   2 H(+) + CTP(3-) + ADP + phosphate <-> UTP (3-) + NH4(+) + ATP  (intracellular)
   Genes: USDA257_c34760

9. Cytosine aminohydrolase, EC 3.5.4.1
   H(+) + H2O + cytosine <-> NH4(+) + uracil  (intracellular)
   Genes: USDA257_c12610

10. dCTP aminohydrolase, EC 3.5.4.13, 3.5.4.14
   H(+) + H2O + dCTP(3-) <-> NH4(+) + dUTP(3-)  (intracellular)
   Genes: USDA257_c01370

11. dUTP nucleotidohydrolase, EC 3.6.1.19, 3.6.1.23
   H2O + dUTP(3-) <-> H(+) + diphosphate(3-) + dUMP  (intracellular)
   Genes: USDA257_c61980 or USDA257_c00090

12. ATP:dUMP phosphotransferase, EC 2.7.4.14, 2.7.4.22, 2.7.4.25, 2.7.4.4, 2.7.4.9, 2.7.4.-
   dUDP + ADP <-> dUMP + ATP  (intracellular)
   Genes: USDA257_c40410

13. ATP:deoxyuridine 5'-phosphotransferase, EC 2.7.1.21, 2.7.1.76
   H(+) + dUMP + ADP <-> ATP + 2'-deoxyuridine  (intracellular)
   Genes: USDA257_c47280

14. Deoxycytidine aminohydrolase, EC 3.5.4.14, 3.5.4.5
   H(+) + H2O + 2'-deoxycytidine <-> NH4(+) + 2'-deoxyuridine  (intracellular)
   Genes: USDA257_c59550

15. deoxyuridine:orthophosphate 2-deoxy-D-ribosyltransferase, EC 2.4.2.1, 2.4.2.2, 2.4.2.23, 2.4.2.4
   2'-deoxyuridine + phosphate <-> uracil + 2-deoxy-alpha-D-ribose 1-phosphate(2-)  (intracellular)
   Genes: USDA257_c59560 or USDA257_c59570

16. thymidine:phosphate deoxy-alpha-D-ribosyltransferase, EC 2.4.2.2, 2.4.2.4
   thymidine + phosphate <-> thymine + 2-deoxy-alpha-D-ribose 1-phosphate(2-)  (intracellular)
   Genes: USDA257_c59570

17. 5-Methylcytosine aminohydrolase, EC 3.5.4.1
   H(+) + H2O + 5-methylcytosine <-> NH4(+) + thymine  (intracellular)
   Genes: USDA257_c12610

18. uracil hydro-lyase (adding D-ribose 5-phosphate;pseudouridine-5'-phosphate-forming), EC 3.2.-.-, 4.2.1.70
   H2O + pseudouridine 5'-phosphate(2-) <-> uracil + D-ribose 5-phosphate  (intracellular)
   Genes: USDA257_c40750

19. 5,10-Methylenetetrahydrofolate:dUMP C-methyltransferase, EC 2.1.1.45
   (6R)-5,10-methylenetetrahydrofolate + dUMP <-> dTMP + dihydrofolate(2-)  (intracellular)
   Genes: USDA257_c44470

20. ATP:dTMP phosphotransferase, EC 2.7.4.12, 2.7.4.9
   dTDP + ADP <-> dTMP + ATP  (intracellular)
   Genes: USDA257_c40410

21. Thymidylate 5'-phosphohydrolase, EC 3.1.3.35, 3.1.3.5
   H2O + dTMP <-> thymidine + phosphate  (intracellular)
   Genes: USDA257_c35720 or USDA257_c52710

22. ATP:thymidine 5'-phosphotransferase, EC 2.7.1.21
   H(+) + dTMP + ADP <-> ATP + thymidine  (intracellular)
   Genes: USDA257_c47280

23. UTP:RNA uridylyltransferase, EC 2.7.7.48, 2.7.7.52, 2.7.7.6
   diphosphate(3-) + A 3'-phosphopolynucleotide <-> UTP (3-) + A 3'-phosphopolynucleotide  (intracellular)
   Genes: USDA257_c07940 or USDA257_c33820 or USDA257_c33830 or USDA257_c34140

24. polyribonucleotide:phosphate uridylyltransferase, EC 2.7.7.8
   UDP + A 3'-phosphopolynucleotide <-> A 3'-phosphopolynucleotide + phosphate  (intracellular)
   Genes: USDA257_c60840

25. CTP:RNA cytidylyltransferase (DNA-directed), EC 2.7.7.48, 2.7.7.6
   A 3'-phosphopolynucleotide + CTP(3-) <-> diphosphate(3-) + A 3'-phosphopolynucleotide  (intracellular)
   Genes: USDA257_c07940 or USDA257_c33820 or USDA257_c33830 or USDA257_c34140

26. polyribonucleotide:phosphate cytidylyltransferase, EC 2.7.7.8
   CDP + A 3'-phosphopolynucleotide <-> A 3'-phosphopolynucleotide + phosphate  (intracellular)
   Genes: USDA257_c60840

27. Deoxycytidine triphosphate:DNA deoxynucleotidyltransferase (DNA-directed), EC 2.7.7.7
   diphosphate(3-) + DNA <-> dCTP(3-) + DNA  (intracellular)
   Genes: USDA257_c08780 or USDA257_c24350 or USDA257_c24920 or USDA257_c33230 or USDA257_c40400 or USDA257_c58510 or USDA257_c58640 or USDA257_c60150 or USDA257_c60550 or USDA257_c61810

28. ATP:dCDP phosphotransferase, EC 2.7.4.6
   H(+) + ATP + dCDP <-> dCTP(3-) + ADP  (intracellular)
   Genes: USDA257_c08860

29. deoxythymidine triphosphate:DNA deoxynucleotidyltransferase (DNA-directed), EC 2.7.7.7
   diphosphate(3-) + DNA <-> dTTP(3-) + DNA  (intracellular)
   Genes: USDA257_c08780 or USDA257_c24350 or USDA257_c24920 or USDA257_c33230 or USDA257_c40400 or USDA257_c58510 or USDA257_c58640 or USDA257_c60150 or USDA257_c60550 or USDA257_c61810

30. ATP:dTDP phosphotransferase, EC 2.7.4.6
   H(+) + dTDP + ATP <-> dTTP(3-) + ADP  (intracellular)
   Genes: USDA257_c08860

31. Uridine triphosphate pyrophosphohydrolase, EC 3.1.3.31, 3.1.4.1, 3.6.1.19, 3.6.1.23, 3.6.1.8, 3.6.1.9
   H(+) + diphosphate(3-) + UMP(2-) <-> UTP (3-) + H2O  (intracellular)
   Genes: USDA257_c35030 or USDA257_c00090

32. ATP:UDP phosphotransferase, EC 2.7.4.6
   H(+) + UDP + ATP <-> UTP (3-) + ADP  (intracellular)
   Genes: USDA257_c08860

33. UTP:L-glutamine amido-ligase (ADP-forming), EC 6.3.4.2
   2 H(+) + CTP(3-) + ADP + L-glutamate + phosphate <-> UTP (3-) + H2O + ATP + L-glutamine zwitterion  (intracellular)
   Genes: USDA257_c34760

34. hydrogen-carbonate:L-glutamine amido-ligase (ADP-forming, carbamate-phosphorylating), EC 6.3.5.5
   H2O + 2 ATP + L-glutamine zwitterion + bicarbonate <-> 2 H(+) + carbamoyl phosphate(2-) + 2 ADP + L-glutamate + phosphate  (intracellular)
   Genes: USDA257_c31940 or USDA257_c40050 or USDA257_c46490

35. carbamoyl-phosphate:L-aspartate carbamoyltransferase, EC 2.1.3.2
   H(+) + N-carbamoyl-L-aspartate(2-) + phosphate <-> carbamoyl phosphate(2-) + L-aspartate(1-)  (intracellular)
   Genes: USDA257_c33400

36. CTP diphosphohydrolase (diphosphate-forming), EC 3.6.1.-, 3.6.1.19, 3.6.1.8
   H2O + CTP(3-) <-> H(+) + diphosphate(3-) + CMP  (intracellular)
   Genes: USDA257_c35030

37. ATP:dUDP phosphotransferase, EC 2.7.4.6
   H(+) + ATP + dUDP <-> dUTP(3-) + ADP  (intracellular)
   Genes: USDA257_c08860

38. UDP-glucose glucophosphohydrolase, EC 3.6.1.45, 3.6.1.8, 3.6.1.9
   H2O + UDP-D-glucose(2-) <-> 2 H(+) + UMP(2-) + alpha-D-glucose 1-phosphate(2-)  (intracellular)
   Genes: USDA257_c35030

39. (S)-dihydroorotate:fumarate oxidoreductase, EC 1.3.98.1
   orotate + succinate(2-) <-> (S)-dihydroorotate + fumarate(2-)  (intracellular)
   Genes: USDA257_c01610

40. (S)-dihydroorotate amidohydrolase, EC 3.5.2.3
   H2O + (S)-dihydroorotate <-> H(+) + N-carbamoyl-L-aspartate(2-)  (intracellular)
   Genes: USDA257_c01090 or USDA257_c33390

41. (S)-dihydroorotate:quinone oxidoreductase, EC 1.3.5.2
   orotate + a quinol <-> a quinone + (S)-dihydroorotate  (intracellular)
   Genes: USDA257_c01610

42. (S)-dihydroorotate:NAD+ oxidoreductase, EC 1.3.1.14, 1.3.3.2, 1.3.99.11
   H(+) + NADH(2-) + orotate <-> (S)-dihydroorotate + NAD(+)  (intracellular)
   Genes: USDA257_c01610

43. 5,6-Dihydrouracil amidohydrolase, EC 3.5.2.2
   H2O + 5,6-dihydrouracil <-> H(+) + N-carbamoyl-beta-alaninate  (intracellular)
   Genes: USDA257_c49150

44. ATP:CDP phosphotransferase, EC 2.7.4.3, 2.7.4.6
   H(+) + CDP + ATP <-> CTP(3-) + ADP  (intracellular)
   Genes: USDA257_c08860

45. ATP:CMP phosphotransferase, EC 2.7.4.14, 2.7.4.25, 2.7.4.3
   CDP + ADP <-> ATP + CMP  (intracellular)
   Genes: USDA257_c60970

46. Cytidine-5'-monophosphate phosphohydrolase, EC 3.1.3.1, 3.1.3.2, 3.1.3.5
   H2O + CMP <-> cytidine + phosphate  (intracellular)
   Genes: USDA257_c35720 or USDA257_c52710

47. 5,6-Dihydrothymine amidohydrolase, EC 3.5.2.2
   H2O + 5,6-dihydrothymine <-> H(+) + 3-ureido-isobutyrate  (intracellular)
   Genes: USDA257_c49150

48. 2',3'-Cyclic UMP 3'-nucleotidohydrolase, EC 3.1.4.16
   H2O + 2',3'-cyclic UMP <-> H(+) + 3'-UMP  (intracellular)
   Genes: USDA257_c37050

49. 2',3'-Cyclic CMP 3'-nucleotidohydrolase, EC 3.1.4.16
   H2O + 2',3'-cyclic CMP <-> H(+) + 3'-CMP  (intracellular)
   Genes: USDA257_c37050

50. 2'-Deoxyuridine 5'-diphosphate:oxidized-thioredoxin 2'-oxidoreductase, EC 1.17.4.1
   thioredoxin + UDP <-> thioredoxin disulfide + H2O + dUDP  (intracellular)
   Genes: USDA257_c39870

51. NADPH:oxidized-thioredoxin oxidoreductase, EC 1.6.4.5, 1.8.1.9
   H(+) + thioredoxin disulfide + NADPH <-> thioredoxin + NADP(+)  (intracellular)
   Genes: USDA257_c11910 or USDA257_c19200 or USDA257_c39960

52. 2'-Deoxycytidine diphosphate:oxidized-thioredoxin 2'-oxidoreductase, EC 1.17.4.1
   thioredoxin + CDP <-> thioredoxin disulfide + H2O + dCDP  (intracellular)
   Genes: USDA257_c39870

53. ATP:dCMP phosphotransferase, EC 2.7.4.14, 2.7.4.25, 2.7.4.-
   dCDP + ADP <-> dCMP(2-) + ATP  (intracellular)
   Genes: USDA257_c60970

54. 2'-Deoxycytidine 5'-monophosphate phosphohydrolase, EC 3.1.3.-, 3.1.3.5
   H2O + dCMP(2-) <-> 2'-deoxycytidine + phosphate  (intracellular)
   Genes: USDA257_c35720 or USDA257_c52710

55. dCDP nucleotidohydrolase, EC 3.6.1.12, 3.6.1.15, 3.6.1.19, 3.6.1.6, 3.6.1.9
   H2O + dCDP <-> H(+) + dCMP(2-) + phosphate  (intracellular)
   Genes: USDA257_c60970

Subsystem: Pyrimidine metabolism